One subsystem of model_Cauris2020 (icakin/Candidas), a genome-scale metabolic model of an organism or community that the file does not name: 11 reactions and 14 genes.

- C00433_2,5-Dioxopentanoate + C00006_NADP+ + C00001 → C00005_NADPH + C00026_2-Oxoglutarate + C00080_H+ in the cytoplasmic. 2,5-Dioxopentanoate + NADP+ + H2O => 2-Oxoglutarate + NADPH + H+ (EC 1.2.1.26, 1.2.1.3), encoded by XP_025336016.1 or XP_025338982.1.
- C00003_NAD+ + C01904_D-Arabitol ⇌ C00309_D-Ribulose + C00004_NADH + C00080_H+ in the cytoplasmic. D-Arabitol + NAD+ <=> D-Ribulose + NADH + H+ (EC 1.1.1.250), encoded by XP_025336846.1.
- C00309_D-Ribulose + C00002_ATP ⇌ C00008_ADP + C00199_D-Ribulose 5-phosphate in the cytoplasmic. ATP + D-Ribulose <=> ADP + D-Ribulose 5-phosphate (EC 2.7.1.47), encoded by XP_025335046.1.
- C00310_D-Xylulose + C00002_ATP ⇌ C00008_ADP + C00231_D-Xylulose 5-phosphate in the cytoplasmic. ATP + D-Xylulose <=> ADP + D-Xylulose 5-phosphate (EC 2.7.1.17), encoded by XP_025339005.1.
- C00199_D-Ribulose 5-phosphate ⇌ C00231_D-Xylulose 5-phosphate in the cytoplasmic. D-Ribulose 5-phosphate <=> D-Xylulose 5-phosphate (EC 5.1.3.1), encoded by XP_025334949.1.
- C00002_ATP + C00508_L-Ribulose ⇌ C00008_ADP + C01101_L-Ribulose 5-phosphate in the mitochondria. ATP + L-Ribulose <=> ADP + L-Ribulose 5-phosphate (EC 2.7.1.16), encoded by XP_025335695.1.
- C00379_Xylitol + C00006_NADP+ → C00005_NADPH + C00181_D-Xylose + C00080_H+ in the cytoplasmic. Xylitol + NADP+ => D-Xylose + NADPH + H+ (EC 1.1.1.21, 1.1.1.307), encoded by XP_025334870.1 or XP_025339066.1.
- C00181_D-Xylose + C00006_NADP+ → C02266_D-Xylonolactone + C00005_NADPH + C00080_H+ in the cytoplasmic. D-Xylose + NADP+ => D-Xylonolactone + NADPH + H+ (EC 1.1.1.179), encoded by XP_025338347.1 or XP_025338697.1 or XP_025339066.1 or XP_025339087.1.
- C00379_Xylitol + C00003_NAD+ → C00004_NADH + C00181_D-Xylose + C00080_H+ in the cytoplasmic. Xylitol + NAD+ => D-Xylose + NADH + H+ (EC 1.1.1.307), encoded by XP_025334870.1.
- C00379_Xylitol + C00003_NAD+ → C00310_D-Xylulose + C00004_NADH + C00080_H+ in the cytoplasmic. Xylitol + NAD+ => D-Xylulose + NADH + H+ (EC 1.1.1.14, 1.1.1.9), encoded by XP_025339065.1.
- C00075_UTP + C00103_D-Glucose 1-phosphate ⇌ C00029_UDP-glucose + C00013_Diphosphate in the cytoplasmic. UTP + D-Glucose 1-phosphate <=> Diphosphate + UDP-glucose (EC 2.7.7.64, 2.7.7.9), encoded by XP_025336030.1.

Subsystem: Pentose and glucuronate interconversions